# Cardiolipin Biosynthesis CL(13:0/16:0/19:0/21:0) (SMP0621976)

Organism: Rattus norvegicus
Category: Metabolite Pathway / Metabolic
Propagated by homology from SMP0195055

## Description
Cardiolipin (CL) is an important component of the inner mitochondrial membrane where it constitutes about 20% of the total lipid composition. It is essential for the optimal function of numerous enzymes that are involved in mitochondrial energy metabolism (Wikipedia). Cardiolipin biosynthesis occurs mainly in the mitochondria, but there also exists an alternative synthesis route for CDP-diacylglycerol that takes place in the endoplasmic reticulum. This second route may supplement this pathway. All membrane-localized enzymes are coloured dark green in the image. First, dihydroxyacetone phosphate (or glycerone phosphate) from glycolysis is used by the cytosolic enzyme glycerol-3-phosphate dehydrogenase [NAD(+)] to synthesize sn-glycerol 3-phosphate. Second, the mitochondrial outer membrane enzyme glycerol-3-phosphate acyltransferase esterifies an acyl-group to the sn-1 position of sn-glycerol 3-phosphate to form 1-acyl-sn-glycerol 3-phosphate (lysophosphatidic acid or LPA). Third, the enzyme 1-acyl-sn-glycerol-3-phosphate acyltransferase converts LPA into phosphatidic acid (PA or 1,2-diacyl-sn-glycerol 3-phosphate) by esterifying an acyl-group to the sn-2 position of the glycerol backbone. PA is then transferred to the inner mitochondrial membrane to continue cardiolipin synthesis. Fourth, magnesium-dependent phosphatidate cytidylyltransferase catalyzes the conversion of PA into CDP-diacylglycerol. Fifth, CDP-diacylglycerol--glycerol-3-phosphate 3-phosphatidyltransferase synthesizes phosphatidylglycerophosphate (PGP). Sixth, phosphatidylglycerophosphatase and protein-tyrosine phosphatase dephosphorylates PGP to form phosphatidylglycerol (PG). Last, cardiolipin synthase catalyzes the synthesis of cardiolipin by transferring a phosphatidyl group from a second CDP-diacylglycerol to PG. It requires a divalent metal cation cofactor.

## References
PMID 15057822, PMID 22673903, PMID 15489334, PMID 15632090